glycogen biosynthesis I (from ADP-D-Glucose) in an organism or community that the file does not name
Subsystem of IAI1 (AuReMe/MeneVal), a genome-scale metabolic model of an organism or community that the file does not name. It holds 4 reactions and 6 genes.

1. glucose-1-phosphate adenylyltransferase
   H+ + ATP + α-D-glucopyranose 1-phosphate -> ADP-α-D-glucose + diphosphate  (cytosol)
   Genes: (ECIAI1_3576) or (ECIAI1_1951)

2. glycogen synthase
   ADP-α-D-glucose + a (1→4)-α-D-glucan <-> ADP + a (1→4)-α-D-glucan  (cytosol)
   Genes: ECIAI1_3575

3. 1,4-alpha-glucan branching enzyme
   a (1→4)-α-D-glucan -> a glycogen  (cytosol)
   Genes: ECIAI1_3578

4. phosphoglucomutase
   α-D-glucopyranose 1-phosphate <-> D-glucopyranose 6-phosphate  (cytosol)
   Genes: (ECIAI1_0667) or (ECIAI1_3324)